Pathway: Lipoic acid metabolism - Actinoplanes sp. L3-i22
KEGG pathway actl00785
Organism: Actinoplanes sp. L3-i22 (Prokaryotes > Bacteria > Actinomycetota > Actinoplanes)
Derived from the reference map by orthology, which does not show that the pathway is active here.
Only part of this genome's gene assignments is listed here.
Class: Metabolism > Metabolism of cofactors and vitamins

Pyruvate oxidation, pyruvate => acetyl-CoA (module M00307, complete in this genome):
1) Pyruvate + Thiamin diphosphate => 2-(alpha-Hydroxyethyl)thiamine diphosphate. Pyruvate + Thiamin diphosphate <=> 2-(alpha-Hydroxyethyl)thiamine diphosphate + CO2 (R00014, EC 1.2.4.1). Catalysed by pyruvate dehydrogenase E1 component: aceE (L3i22_014670).
2) 2-(alpha-Hydroxyethyl)thiamine diphosphate + Enzyme N6-(lipoyl)lysine <=> [Dihydrolipoyllysine-residue acetyltransferase] S-acetyldihydrolipoyllysine + Thiamin diphosphate (R03270, EC 1.2.4.1). Catalysed by pyruvate dehydrogenase E1 component: aceE.
3) [Dihydrolipoyllysine-residue acetyltransferase] S-acetyldihydrolipoyllysine => Acetyl-CoA + Enzyme N6-(dihydrolipoyl)lysine. Acetyl-CoA + Enzyme N6-(dihydrolipoyl)lysine <=> CoA + [Dihydrolipoyllysine-residue acetyltransferase] S-acetyldihydrolipoyllysine (R02569, EC 2.3.1.12). Catalysed by pyruvate dehydrogenase E2 component (dihydrolipoyllysine-residue acetyltransferase): sucB (L3i22_015580).
Alternative to steps 1-3: Pyruvate => Acetyl-CoA. Pyruvate + CoA + NAD+ <=> Acetyl-CoA + CO2 + NADH + H+ (R00209, EC 1.2.1.104). Catalysed by pyruvate dehydrogenase E1 component: aceE; dihydrolipoyl dehydrogenase: pdhD (L3i22_015590), pdhD (L3i22_020700); pyruvate dehydrogenase E2 component (dihydrolipoyllysine-residue acetyltransferase): sucB. Alternatively: 2 Reduced ferredoxin + Acetyl-CoA + CO2 + 2 H+ <=> 2 Oxidized ferredoxin + Pyruvate + CoA (R01196, EC 1.2.7.1). Catalysed by pyruvate-ferredoxin/flavodoxin oxidoreductase: nifJ-1 (L3i22_045300). Alternatively: Pyruvate + CoA + Oxidized flavodoxin <=> Acetyl-CoA + CO2 + Reduced flavodoxin (R10866, EC 1.2.8.1). Catalysed by pyruvate-ferredoxin/flavodoxin oxidoreductase: nifJ-1.
4) Enzyme N6-(dihydrolipoyl)lysine <=> Enzyme N6-(lipoyl)lysine. Enzyme N6-(dihydrolipoyl)lysine + NAD+ <=> Enzyme N6-(lipoyl)lysine + NADH + H+ (R07618, EC 1.8.1.4). Catalysed by dihydrolipoyl dehydrogenase: pdhD.

Lipoic acid biosynthesis, plants and bacteria, octanoyl-ACP => dihydrolipoyl-E2/H (module M00881, complete in this genome):
1) Octanoyl-[acp] => [Lipoyl-carrier protein E2]-N6-octanoyl-L-lysine. Octanoyl-[acp] + Lipoyl-carrier protein E2 <=> [Lipoyl-carrier protein E2]-N6-octanoyl-L-lysine + Acyl-carrier protein (R12427, EC 2.3.1.181). Catalysed by lipoyl(octanoyl) transferase: lipB (L3i22_015550).
2) [Lipoyl-carrier protein E2]-N6-octanoyl-L-lysine => Enzyme N6-(dihydrolipoyl)lysine. [Lipoyl-carrier protein E2]-N6-octanoyl-L-lysine + [Fe-S] cluster scaffold protein carrying a [4Fe-4S]2+ cluster + 2 S-Adenosyl-L-methionine + 2 Reduced [2Fe-2S] ferredoxin + 8 H+ <=> Enzyme N6-(dihydrolipoyl)lysine + [Fe-S] cluster scaffold protein + 2 Hydrogen sulfide + 4 Fe2+ + 2 L-Methionine + 2 5'-Deoxyadenosine + 2 Oxidized [2Fe-2S] ferredoxin (R12423, EC 2.8.1.8). Catalysed by lipoyl synthase: lipA (L3i22_015520).
3) From the substrate of step 1: Octanoyl-[acp] => [Glycine cleavage system H]-N6-octanoyl-L-lysine. Octanoyl-[acp] + Glycine cleavage system H <=> [Glycine cleavage system H]-N6-octanoyl-L-lysine + Acyl-carrier protein (R12428, EC 2.3.1.181). Catalysed by lipoyl(octanoyl) transferase: lipB.
4) [Glycine cleavage system H]-N6-octanoyl-L-lysine => Dihydrolipoylprotein. [Glycine cleavage system H]-N6-octanoyl-L-lysine + [Fe-S] cluster scaffold protein carrying a [4Fe-4S]2+ cluster + 2 S-Adenosyl-L-methionine + 2 Reduced [2Fe-2S] ferredoxin + 8 H+ <=> Dihydrolipoylprotein + [Fe-S] cluster scaffold protein + 2 Hydrogen sulfide + 4 Fe2+ + 2 L-Methionine + 2 5'-Deoxyadenosine + 2 Oxidized [2Fe-2S] ferredoxin (R12424, EC 2.8.1.8). Catalysed by lipoyl synthase: lipA.

Glycine cleavage system (module M00621, complete in this genome):
1) Glycine + Lipoylprotein <=> [Protein]-S8-aminomethyldihydrolipoyllysine + CO2 (R03425, EC 1.4.4.2). Catalysed by glycine cleavage system P protein (glycine dehydrogenase): gcvP (L3i22_055790).
2) [Protein]-S8-aminomethyldihydrolipoyllysine + Tetrahydrofolate <=> Dihydrolipoylprotein + 5,10-Methylenetetrahydrofolate + Ammonia (R04125, EC 2.1.2.10). Catalysed by glycine cleavage system T protein (aminomethyltransferase): gcvT (L3i22_015620), gcvT (L3i22_057620).
3) Dihydrolipoylprotein <=> Lipoylprotein. Dihydrolipoylprotein + NAD+ <=> Lipoylprotein + NADH + H+ (R03815, EC 1.8.1.4). Catalysed by dihydrolipoyl dehydrogenase: pdhD.
4) From the substrate of step 2: Glycine + Tetrahydrofolate => Ammonia + 5,10-Methylenetetrahydrofolate. Glycine + Tetrahydrofolate + NAD+ <=> 5,10-Methylenetetrahydrofolate + Ammonia + CO2 + NADH + H+ (R01221, EC 1.4.1.27). Catalysed by glycine cleavage system P protein (glycine dehydrogenase): gcvP; dihydrolipoyl dehydrogenase: pdhD; glycine cleavage system T protein (aminomethyltransferase): gcvT; glycine cleavage system H protein: gcvH (L3i22_073310).

Further reactions:
Links Enzyme N6-(dihydrolipoyl)lysine + 2-Methylpropanoyl-CoA and [Dihydrolipoyllysine-residue (2-methylpropanoyl)transferase] S-(2-methylpropanoyl)dihydrolipoyllysine. 2-Methylpropanoyl-CoA + Enzyme N6-(dihydrolipoyl)lysine <=> CoA + [Dihydrolipoyllysine-residue (2-methylpropanoyl)transferase] S-(2-methylpropanoyl)dihydrolipoyllysine (R02662, EC 2.3.1.168). Catalysed by 2-oxoisovalerate dehydrogenase E2 component (dihydrolipoyl transacylase): L3i22_000780.
Links Enzyme N6-(dihydrolipoyl)lysine + (S)-2-Methylbutanoyl-CoA and [Dihydrolipoyllysine-residue (2-methylpropanoyl)transferase] S-(2-methylbutanoyl)dihydrolipoyllysine. (S)-2-Methylbutanoyl-CoA + Enzyme N6-(dihydrolipoyl)lysine <=> CoA + [Dihydrolipoyllysine-residue (2-methylpropanoyl)transferase] S-(2-methylbutanoyl)dihydrolipoyllysine (R03174, EC 2.3.1.168). Catalysed by 2-oxoisovalerate dehydrogenase E2 component (dihydrolipoyl transacylase): L3i22_000780.
Links Enzyme N6-(dihydrolipoyl)lysine + 3-Methylbutanoyl-CoA and [Dihydrolipoyllysine-residue (2-methylpropanoyl)transferase] S-(3-methylbutanoyl)dihydrolipoyllysine. 3-Methylbutanoyl-CoA + Enzyme N6-(dihydrolipoyl)lysine <=> CoA + [Dihydrolipoyllysine-residue (2-methylpropanoyl)transferase] S-(3-methylbutanoyl)dihydrolipoyllysine (R04097, EC 2.3.1.168). Catalysed by 2-oxoisovalerate dehydrogenase E2 component (dihydrolipoyl transacylase): L3i22_000780.
2-Oxoglutarate + Thiamin diphosphate => 3-Carboxy-1-hydroxypropyl-ThPP. 2-Oxoglutarate + Thiamin diphosphate <=> 3-Carboxy-1-hydroxypropyl-ThPP + CO2 (R00621, EC 1.2.4.2). Catalysed by multifunctional 2-oxoglutarate metabolism enzyme: kgd (L3i22_098680).
3-Carboxy-1-hydroxypropyl-ThPP + Enzyme N6-(lipoyl)lysine <=> [Dihydrolipoyllysine-residue succinyltransferase] S-succinyldihydrolipoyllysine + Thiamin diphosphate (R03316, EC 1.2.4.2). Catalysed by multifunctional 2-oxoglutarate metabolism enzyme: kgd.
Links Thiamin diphosphate + 3-Methyl-2-oxobutanoic acid and 2-Methyl-1-hydroxypropyl-ThPP. 3-Methyl-2-oxobutanoic acid + Thiamin diphosphate <=> 2-Methyl-1-hydroxypropyl-ThPP + CO2 (R07599, EC 1.2.4.4). Catalysed by 2-oxoisovalerate dehydrogenase E1 component subunit alpha: pdhA (L3i22_000800), L3i22_046590; 2-oxoisovalerate dehydrogenase E1 component subunit beta: L3i22_000790, L3i22_046600; 2-oxoisovalerate dehydrogenase E1 component: L3i22_014690.
Links 2-Methyl-1-hydroxypropyl-ThPP + Enzyme N6-(lipoyl)lysine and Thiamin diphosphate + [Dihydrolipoyllysine-residue (2-methylpropanoyl)transferase] S-(2-methylpropanoyl)dihydrolipoyllysine. 2-Methyl-1-hydroxypropyl-ThPP + Enzyme N6-(lipoyl)lysine <=> [Dihydrolipoyllysine-residue (2-methylpropanoyl)transferase] S-(2-methylpropanoyl)dihydrolipoyllysine + Thiamin diphosphate (R07600, EC 1.2.4.4). Catalysed by 2-oxoisovalerate dehydrogenase E1 component subunit alpha: pdhA, L3i22_046590; 2-oxoisovalerate dehydrogenase E1 component subunit beta: L3i22_000790, L3i22_046600; 2-oxoisovalerate dehydrogenase E1 component: L3i22_014690.
Links Thiamin diphosphate + 4-Methyl-2-oxopentanoate and 3-Methyl-1-hydroxybutyl-ThPP. 4-Methyl-2-oxopentanoate + Thiamin diphosphate <=> 3-Methyl-1-hydroxybutyl-ThPP + CO2 (R07601, EC 1.2.4.4). Catalysed by 2-oxoisovalerate dehydrogenase E1 component subunit alpha: pdhA, L3i22_046590; 2-oxoisovalerate dehydrogenase E1 component subunit beta: L3i22_000790, L3i22_046600; 2-oxoisovalerate dehydrogenase E1 component: L3i22_014690.
Links 3-Methyl-1-hydroxybutyl-ThPP + Enzyme N6-(lipoyl)lysine and Thiamin diphosphate + [Dihydrolipoyllysine-residue (2-methylpropanoyl)transferase] S-(3-methylbutanoyl)dihydrolipoyllysine. 3-Methyl-1-hydroxybutyl-ThPP + Enzyme N6-(lipoyl)lysine <=> [Dihydrolipoyllysine-residue (2-methylpropanoyl)transferase] S-(3-methylbutanoyl)dihydrolipoyllysine + Thiamin diphosphate (R07602, EC 1.2.4.4). Catalysed by 2-oxoisovalerate dehydrogenase E1 component subunit alpha: pdhA, L3i22_046590; 2-oxoisovalerate dehydrogenase E1 component subunit beta: L3i22_000790, L3i22_046600; 2-oxoisovalerate dehydrogenase E1 component: L3i22_014690.
Links Thiamin diphosphate + (S)-3-Methyl-2-oxopentanoic acid and 2-Methyl-1-hydroxybutyl-ThPP. (S)-3-Methyl-2-oxopentanoic acid + Thiamin diphosphate <=> 2-Methyl-1-hydroxybutyl-ThPP + CO2 (R07603, EC 1.2.4.4). Catalysed by 2-oxoisovalerate dehydrogenase E1 component subunit alpha: pdhA, L3i22_046590; 2-oxoisovalerate dehydrogenase E1 component subunit beta: L3i22_000790, L3i22_046600; 2-oxoisovalerate dehydrogenase E1 component: L3i22_014690.
Links 2-Methyl-1-hydroxybutyl-ThPP + Enzyme N6-(lipoyl)lysine and Thiamin diphosphate + [Dihydrolipoyllysine-residue (2-methylpropanoyl)transferase] S-(2-methylbutanoyl)dihydrolipoyllysine. 2-Methyl-1-hydroxybutyl-ThPP + Enzyme N6-(lipoyl)lysine <=> [Dihydrolipoyllysine-residue (2-methylpropanoyl)transferase] S-(2-methylbutanoyl)dihydrolipoyllysine + Thiamin diphosphate (R07604, EC 1.2.4.4). Catalysed by 2-oxoisovalerate dehydrogenase E1 component subunit alpha: pdhA, L3i22_046590; 2-oxoisovalerate dehydrogenase E1 component subunit beta: L3i22_000790, L3i22_046600; 2-oxoisovalerate dehydrogenase E1 component: L3i22_014690.
[Dihydrolipoyllysine-residue succinyltransferase] S-succinyldihydrolipoyllysine => Succinyl-CoA + Enzyme N6-(dihydrolipoyl)lysine. Succinyl-CoA + Enzyme N6-(dihydrolipoyl)lysine <=> CoA + [Dihydrolipoyllysine-residue succinyltransferase] S-succinyldihydrolipoyllysine (R02570, EC 2.3.1.61). Catalysed by multifunctional 2-oxoglutarate metabolism enzyme: kgd.

Modules complete in this genome:
Glycine cleavage system (M00621)
Pyruvate oxidation, pyruvate => acetyl-CoA (M00307)
Lipoic acid biosynthesis, plants and bacteria, octanoyl-ACP => dihydrolipoyl-E2/H (M00881)
